model_modified (SysBioChalmers/EnzymeConstrained_humanModels): Phosphatidylinositol phosphate metabolism
Organism: Homo sapiens
11 reactions and 12 genes.

- glucosaminyl-acylphosphatidylinositol + 0.1 Dolichyl Phosphate D-Mannose, Human Uterine Homolog => H+ + mgacpail heparan sulfate + 0.1 Dolichyl Phosphate in the endoplasmic reticulum. Glcn-Acylpi Mannosyltransferase, Endoplasmic Reticulum (EC 1.1.1.44), encoded by PIGM and PIGX. PMID 11226175, 15635094.
- mgacpail heparan sulfate + 0.1 Dolichyl Phosphate D-Mannose, Human Uterine Homolog => H+ + m2gacpail heparan sulfate + 0.1 Dolichyl Phosphate in the endoplasmic reticulum. H2 Mannosyltransferase, Endoplasmic Reticulum (EC 4.6.1.2), encoded by PIGV. PMID 15623507.
- m2gacpail heparan sulfate + 0.1 Dolichyl Phosphate D-Mannose, Human Uterine Homolog => H+ + m3gacpail heparan sulfate + 0.1 Dolichyl Phosphate in the endoplasmic reticulum. H3 Mannosyltransferase, Endoplasmic Reticulum, encoded by PIGB. PMID 8861954.
- emgacpail heparan sulfate + 0.1 Dolichyl Phosphate D-Mannose, Human Uterine Homolog => H+ + memgacpail heparan sulfate + 0.1 Dolichyl Phosphate in the endoplasmic reticulum. H5 Mannosyltransferase, Endoplasmic Reticulum, encoded by PIGV. PMID 15623507.
- memgacpail heparan sulfate + 0.1 Dolichyl Phosphate D-Mannose, Human Uterine Homolog => H+ + m2emgacpail heparan sulfate + 0.1 Dolichyl Phosphate in the endoplasmic reticulum. B Mannosyltransferase, Endoplasmic Reticulum, encoded by PIGB. PMID 8861954.
- m2emgacpail heparan sulfate + 0.1 Dolichyl Phosphate D-Mannose, Human Uterine Homolog => H+ + m3emgacpail heparan sulfate + 0.1 Dolichyl Phosphate in the endoplasmic reticulum. H6 Mannosyltransferase, Endoplasmic Reticulum, encoded by PIGZ. PMID 15208306.
- em2emgacpail heparan sulfate + 0.1 Dolichyl Phosphate D-Mannose, Human Uterine Homolog => H+ + mem2emgacpail heparan sulfate + 0.1 Dolichyl Phosphate in the endoplasmic reticulum. H7 Mannosyltransferase, Endoplasmic Reticulum, encoded by PIGZ. PMID 15208306.
- H2O + phosphatidylinositol-4,5-bisphosphate <=> Pi + 1-phosphatidyl-1D-myo-inositol-5-phosphate in the mitochondria. Phosphatidylinositol-3,4-Bisphosphate 4-Phosphatase (EC 3.1.3.66), encoded by OXSM. PMID 11756679, 7556092, 7567999, 9295334, 9356448.
- ATP + 1-phosphatidyl-1D-myo-inositol-5-phosphate => ADP + H+ + phosphatidylinositol-4,5-bisphosphate in the mitochondria. 1-Phosphatidylinositol 4-Kinase (EC 2.7.1.67), encoded by PI4KB or PI4KA. PMID 10358929, 11493657, 7961848, 9211928.
- ATP + phosphatidylinositol-3,5-bisphosphate => ADP + H+ + phosphatidylinositol-3,4,5-trisphosphate in the endoplasmic reticulum. 1-Phosphatidylinositol-4-Phosphate 5-Kinase (EC 2.7.1.68), encoded by PIP4K2A or PIP4K2C or PIP4K2B. PMID 10231032, 10358929, 11493657, 9211928.
- H2O + phosphatidylinositol-3,4,5-trisphosphate <=> phosphatidylinositol-3,5-bisphosphate + Pi in the endoplasmic reticulum. Phosphatidylinositol-3,4,5-Trisphosphate 3-Phosphatase (EC 3.1.3.67), encoded by TPTE2. PMID 7556092.

Genes: PIGB, PIGM, PIGX, PIGV, PIGZ, OXSM, PIP4K2A, PIP4K2C, PIP4K2B, PI4KB, PI4KA, TPTE2